Glycine, serine and threonine metabolism in an organism or community that the file does not name
Subsystem of SRR9205896.asm1 (Gibbons-Lab/2021_microbiome_course_data), a genome-scale metabolic model of an organism or community that the file does not name. It holds 6 reactions and 9 genes.
The model file names no subsystems; reactions are grouped by the subsystem or pathway that their identifiers have in BiGG, VMH, KEGG or MetaCyc, so a group may be only a fragment of its pathway.

- Choline + NADP+ → Betaine aldehyde + H+ + NADPH in the cytosol. CHOLD3, encoded by k141_15_89.
- Glycine + H+ + Lipoylprotein S2X → S Aminomethyldihydrolipoylprotein CH6NS2X + CO2 in the cytosol. Glycine-cleavage complex (EC 1.4.4.2), encoded by k141_2_128 or (k141_124_6 and k141_2_128) or (k141_2_128 and k141_35_4 and k141_71_18).
- 2-Oxobutanoate + CoA + NAD+ → CO2 + NADH + Propanoyl-CoA in the cytosol. 2-Oxobutanoate dehydrogenase, cytosolic, encoded by (k141_134_31 and k141_34_29) or (k141_34_29 and k141_71_18).
- L-Serine → 2-aminoprop-2-enoate + H2O + H+ in the cytosol. SERDA, encoded by k141_33_20.
- 2-aminoprop-2-enoate + H2O + H+ → Ammonium + Pyruvate in the cytosol. APDH, no gene assigned.
- L-Serine ⇌ D-Serine in the cytosol. Serine racemase (EC 5.1.1.10, 5.1.1.18), encoded by k141_126_40.

Genes: k141_15_89, k141_2_128, k141_124_6, k141_35_4, k141_71_18, k141_134_31, k141_34_29, k141_33_20, k141_126_40